PJ (cumbof/muODE): mandelate degradation I
Organism: an organism or community that the file does not name
9 reactions and 1 gene.

1. 4-hydroxybenzaldehyde:NAD+ oxidoreductase, EC 1.2.1.64
   H2O + NAD + p-Hydroxybenzaldehyde <-> 2 H+ + NADH + 4-Hydroxybenzoate  (cytosol)
   Genes: CP102285_1_1276

2. 4-Hydroxybenzaldehyde:NADP+ oxidoreductase, EC 1.2.1.96
   H2O + NADP + p-Hydroxybenzaldehyde <-> 2 H+ + NADPH + 4-Hydroxybenzoate  (cytosol)
   Genes: CP102285_1_1276

3. Benzaldehyde:NAD+ oxidoreductase, EC 1.2.1.29
   H2O + NAD + Benzaldehyde <-> 2 H+ + NADH + Benzoate  (cytosol)
   Genes: CP102285_1_1276

4. p-Methylbenzaldehyde:NADP+ oxidoreductase, EC 1.2.1.28
   H2O + NADP + p-Tolualdehyde <-> 2 H+ + NADPH + Toluate  (cytosol)

5. Benzaldehyde dehydrogenase, EC 1.2.1.28
   H2O + NAD + p-Tolualdehyde <-> 2 H+ + NADH + Toluate  (cytosol)

6. rxn03934, EC 1.2.1.28
   H2O + NADP + o-Tolualdehyde <-> 2 H+ + NADPH + o-Toluate  (cytosol)

7. rxn03935, EC 1.2.1.28
   H2O + NADP + m-Tolualdehyde <-> 2 H+ + NADPH + m-toluate  (cytosol)

8. Benzaldehyde dehydrogenase, EC 1.2.1.28
   H2O + NAD + m-Tolualdehyde <-> 2 H+ + NADH + m-toluate  (cytosol)

9. 3-hydroxybenzaldehyde:NAD+ oxidoreductase, EC 1.2.1.64
   H2O + NAD + 3-Hydroxybenzaldehyde <-> 2 H+ + NADH + 3-Hydroxybenzoate  (cytosol)
   Genes: CP102285_1_1276